# De Novo Triacylglycerol Biosynthesis TG(14:0/18:1(11Z)/18:3(6Z,9Z,12Z)) (SMP0072814, PW073830)

Organism: Bos taurus
Category: Metabolic

## Summary
A triglyceride (TG, triacylglycerol, TAG, or triacylglyceride) is an ester derived from glycerol and three fatty acids. Triglycerides are the main constituents of body fat in humans and other animals, as well as vegetable fat. They are also present in the blood to enable the bidirectional transference of adipose fat and blood glucose from the liver, and are a major component of human skin oils (Wikipedia). De novo biosynthesis of triglycerides is also known as the phosphatidic acid pathway, and it is mainly associated with the liver and adipose tissue. All membrane-localized enzymes are coloured dark green in the image. First, dihydroxyacetone phosphate (or glycerone phosphate) from glycolysis is used by the cytosolic enzyme glycerol-3-phosphate dehydrogenase [NAD(+)] to synthesize sn-glycerol 3-phosphate. Second, the mitochondrial outer membrane enzyme glycerol-3-phosphate acyltransferase esterifies an acyl-group to the sn-1 position of sn-glycerol 3-phosphate to form 1-acyl-sn-glycerol 3-phosphate (lysophosphatidic acid or LPA). The next three steps are localized to the endoplasmic reticulum membrane. The enzyme 1-acyl-sn-glycerol-3-phosphate acyltransferase converts LPA into phosphatidic acid (1,2-diacyl-sn-glycerol 3-phosphate) by esterifying an acyl-group to the sn-2 position of the glycerol backbone. Next, magnesium-dependent phosphatidate phosphatase catalyzes the conversion of phosphatidic acid into diacylglycerol. Last, the enzyme diacylglycerol O-acyltransferase synthesizes triacylglycerol from diacylglycerol and a fatty acyl-CoA.

## Steps
1. NADH + Dihydroxyacetone phosphate + Hydrogen Ion => NAD + Glycerol 3-phosphate; enzyme: Glycerol-3-phosphate dehydrogenase [NAD(+)], cytoplasmic (GPD1)
2. Tetradecanoyl-CoA + Glycerol 3-phosphate => Coenzyme A + LPA(14:0/0:0); enzyme: Dihydroxyacetone phosphate acyltransferase (GNPAT)
3. Transport: LPA(14:0/0:0) [Mitochondrial Outer Membrane] => LPA(14:0/0:0) [Endoplasmic Reticulum Membrane]
4. LPA(14:0/0:0) + cis-Vaccenoyl-CoA => Coenzyme A + PA(14:0/18:1(11Z)); enzyme: 1-acyl-sn-glycerol-3-phosphate acyltransferase alpha (AGPAT1)
5. Water + PA(14:0/18:1(11Z)) => DG(14:0/18:1(11Z)/0:0) + Phosphate; enzyme: Lipin 1 (LPIN1)
6. DG(14:0/18:1(11Z)/0:0) + gamma-Linolenoyl-CoA => Coenzyme A + TG(14:0/18:1(11Z)/18:3(6Z,9Z,12Z)); enzyme: Diacylglycerol O-acyltransferase 1 (DGAT1)

## Linked pathways
Glycolysis via Dihydroxyacetone phosphate

## Proteins
Glycerol-3-phosphate dehydrogenase [NAD(+)], cytoplasmic (GPD1, Q5EA88); Dihydroxyacetone phosphate acyltransferase (GNPAT, A4IF87); Lipin 1 (LPIN1, E1BPE8); Diacylglycerol O-acyltransferase 1 (DGAT1, Q8MK44); 1-acyl-sn-glycerol-3-phosphate acyltransferase alpha (AGPAT1, Q95JH2)

## Metabolites
Coenzyme A; DG(14:0/18:1(11Z)/0:0); Dihydroxyacetone phosphate; Glycerol 3-phosphate; Hydrogen Ion; LPA(14:0/0:0); NAD; NADH; PA(14:0/18:1(11Z)); Phosphate; TG(14:0/18:1(11Z)/18:3(6Z,9Z,12Z)); Tetradecanoyl-CoA; Water; cis-Vaccenoyl-CoA; gamma-Linolenoyl-CoA